Pentose phosphate pathway in an organism or community that the file does not name
Subsystem of Model Exported from COBRA Toolbox (emilpaulitz/PCM), a genome-scale metabolic model of an organism or community that the file does not name. It holds 8 reactions and 6 genes.

1. 6-Phosphogluconolactonase, EC 3.1.1.31
   H2O, water + Glucono-delta-lactone-6-phosphate -> H+, proton + 6-Phospho-D-gluconate  (chloroplast)
   Genes: ATShahdara_5G31210

2. ATP:D-fructose-6-phosphate 1-phosphotransferase, EC 2.7.1.11
   Adenosine 5-triphosphate + H+, proton + D-Fructose 6-phosphate -> Adenosine 5-diphosphate + Fructose 1,6-bisphosphate  (chloroplast)
   Genes: ATShahdara_2G21640 or ATShahdara_5G60170

3. D-Ribose 1,5-phosphomutase, EC 5.4.2.2
   alpha-D-Ribose 1-phosphate <-> 2 H+, proton + D-Ribose 5-phosphate  (chloroplast)
   Genes: At5g51820

4. D-glyceraldehyde 3-phosphate:NADP+ oxidoreductase, EC 1.2.1.9, 1.2.1.90
   H2O, water + Nicotinamide adenine dinucleotide phosphate + Glyceraldehyde 3-phosphate -> Nicotinamide adenine dinucleotide phosphate - reduced + 2 H+, proton + 3-Phosphoglycerate  (chloroplast)
   Note: Imported from aragem model, gpr from Uniprot

5. beta-D-glucose:NAD+ 1-oxoreductase, EC 1.1.1.47
   Nicotinamide adenine dinucleotide + beta-D-Glucose -> Nicotinamide adenine dinucleotide - reduced + H+, proton + D-Glucono-1,5-lactone  (chloroplast)
   Genes: GRMZM2G177077_T01.CDS
   Note: Evidence and GPR from Uniprot or BRENDA

6. D-glucono-1,5-lactone lactonohydrolase, EC 3.1.1.17
   H2O, water + D-Glucono-1,5-lactone -> D-Gluconic acid  (chloroplast)
   Note: Evidence and GPR from Uniprot or BRENDA

7. ATP:D-gluconate 6-phosphotransferase, EC 2.7.1.12
   Adenosine 5-triphosphate + D-Gluconic acid -> Adenosine 5-diphosphate + 2 H+, proton + 6-Phospho-D-gluconate  (chloroplast)
   Genes: Potri.019G048200
   Note: Evidence and GPR from Uniprot or BRENDA

8. beta-D-glucose:NADP+ 1-oxoreductase, EC 1.1.1.47
   Nicotinamide adenine dinucleotide phosphate + beta-D-Glucose -> Nicotinamide adenine dinucleotide phosphate - reduced + H+, proton + D-Glucono-1,5-lactone  (chloroplast)
   Genes: GRMZM2G177077_T01.CDS
   Note: Evidence and GPR from Uniprot or BRENDA